Lactobacillus sp. 66c (Tjmoutinho/Lactobacillus): Benzoate degradation
Organism: Lactobacillus equicursoris 66c
3 reactions and 2 genes.
The model file names no subsystems; reactions are grouped by the subsystem or pathway that their identifiers have in BiGG, VMH, KEGG or MetaCyc, so a group may be only a fragment of its pathway.

reaction | equation | compartment | EC | gene rule | PMID
rxn02483_c: 4-Carboxymuconolactone carboxy-lyase | H+ + 4-Carboxymuconolactone -> CO2 + 3-oxoadipate-enol-lactone | cytosol | 4.1.1.44 | 872326_._3_._peg_._2019 | -
rxn02788_c: 4-oxalocrotonate tautomerase | 2-Hydroxymuconate -> 4-Oxalocrotonate | cytosol | 5.3.2.-, 5.3.2.6 | 872326_._3_._peg_._238 | -
rxn00961_c: 4-hydroxybenzoate,NADH:oxygen oxidoreductase (1-hydroxylating, decarboxylating) | H2O + NAD + CO2 + Quinol -> NADH + O2 + 2 H+ + 4-Hydroxybenzoate | cytosol | 1.14.13.64 | - | -